Pentose and glucuronate interconversions in Lentilactobacillus parabuchneri
Subsystem of Lactobacillus parabuchneri strain FAM23280 (Tjmoutinho/Lactobacillus), a genome-scale metabolic model of Lentilactobacillus parabuchneri. It holds 14 reactions and 20 genes.
The model file names no subsystems; reactions are grouped by the subsystem or pathway that their identifiers have in BiGG, VMH, KEGG or MetaCyc, so a group may be only a fragment of its pathway.

1. ATP:D-ribulose 5-phosphotransferase, EC 2.7.1.16, 2.7.1.47
   ATP + D-Ribulose <-> ADP + H+ + D-Ribulose5-phosphate  (cytosol)
   Genes: 152331__SBML_DOT SBML_DOT__peg_._493 or 152331__SBML_DOT SBML_DOT__peg_._403

2. D-xylose aldose-ketose-isomerase, EC 5.3.1.5
   Xylose <-> D-Lyxulose  (cytosol)
   Genes: 152331__SBML_DOT SBML_DOT__peg_._1060

3. ATP:D-xylulose 5-phosphotransferase, EC 2.7.1.17
   ATP + D-Lyxulose <-> ADP + H+ + D-Xylulose5-phosphate  (cytosol)
   Genes: 152331__SBML_DOT SBML_DOT__peg_._540

4. L-ribulose-5-phosphate 4-epimerase, EC 5.1.3.4
   L-ribulose-5-phosphate <-> D-Xylulose5-phosphate  (cytosol)
   Genes: 152331__SBML_DOT SBML_DOT__peg_._492

5. UTP:alpha-D-glucose-1-phosphate uridylyltransferase, EC 2.7.7.9
   UTP + Glucose-1-phosphate <-> PPi + UDP-glucose  (cytosol)
   Genes: 152331__SBML_DOT SBML_DOT__peg_._1935

6. D-Galacturonate aldose-ketose-isomerase, EC 5.3.1.12
   D-Galacturonate <-> D-Tagaturonate  (cytosol)
   Genes: 152331__SBML_DOT SBML_DOT__peg_._1230 or 152331__SBML_DOT SBML_DOT__peg_._876

7. D-Mannonate:NAD+ 5-oxidoreductase, EC 1.1.1.57
   NAD + D-Mannonate <-> NADH + H+ + D-Fructuronate  (cytosol)
   Genes: 152331__SBML_DOT SBML_DOT__peg_._1229

8. D-glucuronate aldose-ketose-isomerase, EC 5.3.1.12
   Glucuronate <-> D-Fructuronate  (cytosol)
   Genes: 152331__SBML_DOT SBML_DOT__peg_._1230 or 152331__SBML_DOT SBML_DOT__peg_._876

9. L-Arabitol:NADP+ 1-oxidoreductase, EC 1.1.1.21
   NADP + L-Lyxitol <-> NADPH + H+ + L-Arabinose  (cytosol)
   Genes: 152331__SBML_DOT SBML_DOT__peg_._1181 or 152331__SBML_DOT SBML_DOT__peg_._1241 or 152331__SBML_DOT SBML_DOT__peg_._1394 or 152331__SBML_DOT SBML_DOT__peg_._406 or 152331__SBML_DOT SBML_DOT__peg_._501

10. L-Arabinose aldose-ketose-isomerase, EC 5.3.1.4
   L-Arabinose <-> L-Ribulose  (cytosol)
   Genes: 152331__SBML_DOT SBML_DOT__peg_._1239

11. ATP:L-ribulose 5-phosphotransferase, EC 2.7.1.16
   ATP + L-Ribulose <-> ADP + H+ + L-ribulose-5-phosphate  (cytosol)
   Genes: 152331__SBML_DOT SBML_DOT__peg_._493

12. D-mannonate hydro-lyase, EC 4.2.1.8
   D-Mannonate -> H2O + 2-keto-3-deoxygluconate  (cytosol)
   Genes: 152331__SBML_DOT SBML_DOT__peg_._293

13. 2-Dehydro-3-deoxy-D-gluconate:NAD+ 5-oxidoreductase, EC 1.1.1.125, 1.1.1.127
   NAD + 2-keto-3-deoxygluconate <-> NADH + H+ + 2,5-Diketo-3-deoxy-D-gluconate  (cytosol)
   Genes: 152331__SBML_DOT SBML_DOT__peg_._1269 or 152331__SBML_DOT SBML_DOT__peg_._1269

14. L-xylulose 1-phosphate glycolaldehyde-lyase (glycerone-phosphate-forming), EC 4.1.2.19
   L-Xylulose 1-phosphate <-> Glycerone-phosphate + Glycolaldehyde  (cytosol)
   Genes: 152331__SBML_DOT SBML_DOT__peg_._1194 or 152331__SBML_DOT SBML_DOT__peg_._1363

Genes: 152331__SBML_DOT, SBML_DOT__peg_._540, SBML_DOT__peg_._492, SBML_DOT__peg_._493, SBML_DOT__peg_._403, SBML_DOT__peg_._1239, SBML_DOT__peg_._1060, SBML_DOT__peg_._1935, SBML_DOT__peg_._1269, SBML_DOT__peg_._1230, SBML_DOT__peg_._876, SBML_DOT__peg_._1229, SBML_DOT__peg_._1181, SBML_DOT__peg_._1241, SBML_DOT__peg_._1394, SBML_DOT__peg_._406, SBML_DOT__peg_._501, SBML_DOT__peg_._293, SBML_DOT__peg_._1194, SBML_DOT__peg_._1363